N-acetylneuraminate and N-acetylmannosamine degradation II in an organism or community that the file does not name
Subsystem of R_gnavus (DriesClose/Validation-PaRMMoSaHN), a genome-scale metabolic model of an organism or community that the file does not name. It holds 3 reactions and 1 gene.

1. N-Acetylneuraminate pyruvate-lyase (N-acetyl-D-mannosamine-forming) (rxn01322_c0), EC 4.1.3.3
   Neu5Ac <=> Pyruvate + N-Acetyl-D-mannosamine  (cytosol)
   Genes: BPNJPA_10430

2. N-Acetylneuraminate pyruvate-lyase (N-acetyl-D-mannosamine-forming) (rxn15266_c0), EC 4.1.3.3
   5-acetamido-3,5-dideoxy-D-glycero-alpha-D-galacto-non-2-ulopyranosonate <=> Pyruvate + N-Acetyl-D-mannosamine  (cytosol)
   Genes: BPNJPA_10430

3. N-Acetylneuraminate pyruvate-lyase (N-acetyl-D-mannosamine-forming) (rxn15267_c0), EC 4.1.3.3
   5-acetamido-3,5-dideoxy-D-glycero-beta-D-galacto-non-2-ulopyranosonate <=> Pyruvate + N-Acetyl-D-mannosamine  (cytosol)
   Genes: BPNJPA_10430